Lactobacillus crispatus strain UMNLC21 (Tjmoutinho/Lactobacillus): Purine metabolism
Organism: Lactobacillus crispatus
37 reactions and 27 genes.
The model file names no subsystems; reactions are grouped by the subsystem or pathway that their identifiers have in BiGG, VMH, KEGG or MetaCyc, so a group may be only a fragment of its pathway.

- H2O + ATP => ADP + Phosphate + H+ in the cytosol. ATP phosphohydrolase (protein-secreting) (EC 3.6.1.15, 3.6.1.3, 3.6.1.5), encoded by 47770__SBML_DOTUSBML_DOT__peg_._1457.
- H2O + Guanosine 3',5'-bis(diphosphate) => PPi + GDP in the cytosol. guanosine-3',5'-bis(diphosphate) 3'-diphosphohydrolase (EC 3.1.7.2), encoded by 47770__SBML_DOTUSBML_DOT__peg_._1987.
- ATP + AMP + H+ <=> 2 ADP in the cytosol. ATP:AMP phosphotransferase (EC 2.7.4.3), encoded by 47770__SBML_DOTUSBML_DOT__peg_._499.
- GTP + trdrd => H2O + dGTP + trdox in the cytosol. 2'-Deoxyguanosine 5'-triphosphate:oxydized-thioredoxin 2'-oxidoreductase (EC 1.17.4.2), encoded by 47770__SBML_DOTUSBML_DOT__peg_._1821.
- ATP + Deoxyguanosine <=> ADP + H+ + dGMP in the cytosol. ATP:deoxyguanosine 5'-phosphotransferase (EC 2.7.1.113), encoded by ((47770__SBML_DOTUSBML_DOT__peg_._1163 or 47770__SBML_DOTUSBML_DOT__peg_._1164) and (47770__SBML_DOTUSBML_DOT__peg_._1163 or 47770__SBML_DOTUSBML_DOT__peg_._1164)) or (47770__SBML_DOTUSBML_DOT__peg_._1163 or 47770__SBML_DOTUSBML_DOT__peg_._1164).
- ATP + H+ + dGMP <=> ADP + dGDP in the cytosol. ATP:(d)GMP phosphotransferase (EC 2.7.4.12, 2.7.4.8), encoded by 47770__SBML_DOTUSBML_DOT__peg_._237 or 47770__SBML_DOTUSBML_DOT__peg_._237.
- H2O + Adenosine <=> D-Ribose + Adenine in the cytosol. Adenosine ribohydrolase (EC 3.2.2.1, 3.2.2.7, 3.2.2.8), encoded by 47770__SBML_DOTUSBML_DOT__peg_._1479.
- H2O + Xanthosine <=> D-Ribose + XAN in the cytosol. Xanthosine ribohydrolase (EC 3.2.2.1, 3.2.2.8), encoded by 47770__SBML_DOTUSBML_DOT__peg_._1479.
- H2O + Inosine <=> D-Ribose + HYXN in the cytosol. Inosine ribohydrolase (EC 3.2.2.1, 3.2.2.2, 3.2.2.8), encoded by 47770__SBML_DOTUSBML_DOT__peg_._1479.
- H2O + Guanosine <=> D-Ribose + Guanine in the cytosol. Guanosine ribohydrolase (EC 3.2.2.1, 3.2.2.8), encoded by 47770__SBML_DOTUSBML_DOT__peg_._1479.
- PRPP + Guanine => PPi + H+ + GMP in the cytosol. GMP:diphosphate 5-phospho-alpha-D-ribosyltransferase (EC 2.4.2.22, 2.4.2.7, 2.4.2.8), encoded by 47770__SBML_DOTUSBML_DOT__peg_._1443 or 47770__SBML_DOTUSBML_DOT__peg_._307.
- NADPH + 2 H+ + GMP => NADP + NH3 + IMP in the cytosol. inosine-5'-phosphate:NADP+ oxidoreductase (aminating) (EC 1.6.6.8, 1.7.1.7), encoded by 47770__SBML_DOTUSBML_DOT__peg_._1179.
- GTP + L-Aspartate + IMP => Phosphate + GDP + 2 H+ + Adenylosuccinate in the cytosol. IMP:L-aspartate ligase (GDP-forming) (EC 6.3.4.4), encoded by 47770__SBML_DOTUSBML_DOT__peg_._1178.
- Adenylosuccinate <=> AMP + Fumarate in the cytosol. N6-(1,2-dicarboxyethyl)AMP AMP-lyase (fumarate-forming) (EC 4.3.2.2), encoded by 47770__SBML_DOTUSBML_DOT__peg_._1177 or 47770__SBML_DOTUSBML_DOT__peg_._1177.
- SAICAR <=> H+ + Fumarate + AICAR in the cytosol. 1-(5'-Phosphoribosyl)-5-amino-4-(N-succinocarboxamide)-imidazole AMP-lyase (EC 4.3.2.2), encoded by 47770__SBML_DOTUSBML_DOT__peg_._1177 or 47770__SBML_DOTUSBML_DOT__peg_._1177.
- H2O + NAD + IMP <=> NADH + H+ + XMP in the cytosol. IMP:NAD+ oxidoreductase (EC 1.1.1.205), encoded by 47770__SBML_DOTUSBML_DOT__peg_._647.
- ATP + H+ + GMP <=> ADP + GDP in the cytosol. ATP:GMP phosphotransferase (EC 2.7.4.8), encoded by 47770__SBML_DOTUSBML_DOT__peg_._237 or 47770__SBML_DOTUSBML_DOT__peg_._237.
- H2O + H+ + Guanine => NH3 + XAN in the cytosol. Guanine aminohydrolase (EC 3.5.4.3), encoded by 47770__SBML_DOTUSBML_DOT__peg_._1745.
- PRPP + XAN => PPi + H+ + XMP in the cytosol. XMP:pyrophosphate phosphoribosyltransferase (EC 2.4.2.22, 2.4.2.8), encoded by (47770__SBML_DOTUSBML_DOT__peg_._1443 or 47770__SBML_DOTUSBML_DOT__peg_._307) or 47770__SBML_DOTUSBML_DOT__peg_._686.
- PRPP + HYXN => PPi + H+ + IMP in the cytosol. IMP:diphosphate phospho-D-ribosyltransferase (EC 2.4.2.8), encoded by 47770__SBML_DOTUSBML_DOT__peg_._1443 or 47770__SBML_DOTUSBML_DOT__peg_._307.
- PRPP + Adenine => PPi + AMP + H+ in the cytosol. AMP:diphosphate phospho-D-ribosyltransferase (EC 2.4.2.7, 2.4.2.8), encoded by 47770__SBML_DOTUSBML_DOT__peg_._1879.
- H2O + ADPribose => AMP + 2 H+ + ribose-5-phosphate in the cytosol. ADPribose ribophosphohydrolase (EC 3.6.1.-, 3.6.1.13, 3.6.1.21), encoded by 47770__SBML_DOTUSBML_DOT__peg_._2062.
- ATP + Glycine + 5-Phosphoribosylamine => ADP + Phosphate + H+ + GAR in the cytosol. 5-Phospho-D-ribosylamine:glycine ligase (ADP-forming) (EC 6.3.4.13), encoded by 47770__SBML_DOTUSBML_DOT__peg_._1706.
- ATP + Deoxyadenosine <=> ADP + H+ + dAMP in the cytosol. ATP:deoxyadenosine 5'-phosphotransferase (EC 2.7.1.76), encoded by (47770__SBML_DOTUSBML_DOT__peg_._1163 or 47770__SBML_DOTUSBML_DOT__peg_._1164) and (47770__SBML_DOTUSBML_DOT__peg_._1163 or 47770__SBML_DOTUSBML_DOT__peg_._1164).
- ATP + H+ + dAMP <=> ADP + dADP in the cytosol. ATP:dAMP phosphotransferase (EC 2.7.4.11, 2.7.4.3), encoded by 47770__SBML_DOTUSBML_DOT__peg_._499.
- ADP + trdrd => H2O + dADP + trdox in the cytosol. 2'-Deoxyadenosine 5'-diphosphate:oxidized-thioredoxin 2'-oxidoreductase (EC 1.17.4.1), encoded by 47770__SBML_DOTUSBML_DOT__peg_._553 and 47770__SBML_DOTUSBML_DOT__peg_._554.
- ATP + GTP <=> AMP + 2 H+ + Guanosine 5'-triphosphate,3'-diphosphate in the cytosol. ATP:GTP 3'-diphosphotransferase (EC 2.7.6.5), encoded by 47770__SBML_DOTUSBML_DOT__peg_._1987 or (47770__SBML_DOTUSBML_DOT__peg_._1906 or 47770__SBML_DOTUSBML_DOT__peg_._905).
- ATP => PPi + H+ + cAMP in the cytosol. ATP diphosphate-lyase (cyclizing; 3',5'-cyclic-AMP-forming) (EC 4.6.1.1), encoded by 47770__SBML_DOTUSBML_DOT__peg_._904 or 47770__SBML_DOTUSBML_DOT__peg_._904.
- H2O + 2',3'-Cyclic AMP => H+ + 3'-AMP in the cytosol. 2',3'-Cyclic AMP 3'-nucleotidohydrolase (EC 3.1.4.16), encoded by 47770__SBML_DOTUSBML_DOT__peg_._1348.
- H2O + 2',3'-Cyclic GMP => H+ + Gp in the cytosol. 2',3'-Cyclic GMP 3'-nucleotidohydrolase (EC 3.1.4.16), encoded by 47770__SBML_DOTUSBML_DOT__peg_._1348.
- ATP + Adenosine <=> ADP + AMP + H+ in the cytosol. ATP:adenosine 5'-phosphotransferase (EC 2.7.1.20, 2.7.1.74), encoded by 47770__SBML_DOTUSBML_DOT__peg_._1373.
- GDP + trdrd => H2O + dGDP + trdox in the cytosol. 2'-Deoxyguanosine 5'-diphosphate:oxidized-thioredoxin 2'-oxidoreductase (EC 1.17.4.1), encoded by 47770__SBML_DOTUSBML_DOT__peg_._553 and 47770__SBML_DOTUSBML_DOT__peg_._554.
- H2O + 5-Hydroxyisourate => H+ + 5-Hydroxy-2-oxo-4-ureido-2,5-dihydro-1H-imidazole-5-carboxylate in the cytosol. 5-Hydroxyisourate amidohydrolase (EC 3.5.2.17), encoded by 47770__SBML_DOTUSBML_DOT__peg_._200.
- 5-Hydroxy-2-oxo-4-ureido-2,5-dihydro-1H-imidazole-5-carboxylate => CO2 + (R)-Allantoin in the cytosol. rxn04457, no gene assigned.
- H2O + H+ + Deoxyadenosine => NH3 + Deoxyinosine in the cytosol. Deoxyadenosine aminohydrolase (EC 3.5.4.4), encoded by 47770__SBML_DOTUSBML_DOT__peg_._1745.
- H2O + H+ + Adenosine => NH3 + Inosine in the cytosol. Adenosine aminohydrolase (EC 3.5.4.4), encoded by 47770__SBML_DOTUSBML_DOT__peg_._1745.
- ATP + trdrd => H2O + dATP + trdox in the cytosol. 2'-Deoxyadenosine 5'-triphosphate:oxydized-thioredoxin 2'-oxidoreductase (EC 1.17.4.2), encoded by 47770__SBML_DOTUSBML_DOT__peg_._1821.